AGORA2 Aeromonas dhakensis 277: Miscellaneous
Organism: Aeromonas dhakensis 277
17 reactions and 35 genes.

- ADP + beta-L-Aldose 1-phosphate <-> ADP-aldose + hydrogenphosphate in the cytosol. ADP:alpha-D-aldose-1-phosphate adenylyltransferase, encoded by WP_017787615.1 or WP_017788145.1.
- methanol + Nicotinamide adenine dinucleotide <-> formaldehyde + proton + Nicotinamide adenine dinucleotide - reduced in the cytosol. Alcohol Dehydrogenase (Methanol) (EC 1.1.1.244), encoded by WP_017787265.1. Rhea 19404; KEGG R00605; MetaNetX MNXR95708.
- Amide + Water <-> R total + Ammonium in the cytosol. Amide hydrolase, encoded by WP_010635207.1 or F883_RS0103070 or F883_RS0110715.
- 2,3-bisphosphonato-D-glycerate(5-) + ATP + proton <-> ADP + Cyclic 2,3-bisphospho-D-glycerate + hydrogenphosphate in the cytosol. cyclic 2,3-diphosphoglycerate synthase, encoded by F883_RS0102595 or WP_017783454.1.
- L-arginine + Glyceraldehyde 3-phosphate <-> proton + L-N2-(2-Carboxyethyl)arginine + hydrogenphosphate in the cytosol. D-Glyceraldehyde 3-phosphate phosphatase, encoded by F883_RS0118305 or WP_017788275.1.
- Carbon dioxide + Water <-> proton + Bicarbonate in the cytosol. Carboxylic Acid Dissociation (EC 4.2.1.1), encoded by F883_RS0109585 or WP_005309014.1 or F883_RS0119145 or WP_005308055.1 or WP_017788361.1. MetaNetX MNXR2856.
- Peptidylproline-(Omega=0) <-> Peptidylproline-(Omega=180) in the cytosol. Peptidylproline Cis-Trans-Isomerase (EC 5.2.1.8), encoded by WP_017786896.1 or WP_017786346.1. Rhea 16240; KEGG R04273.
- Protein-L-Cysteine + Dna-Containing-6-O-Methylguanine <-> Protein-S-Methyl-L-Cysteine + Dna-Containing-Guanine in the cytosol. Methylated-DNA-[Protein]-Cysteine S-Methyltransferase (EC 2.1.1.63), encoded by WP_017786885.1 or F883_RS0105905. Rhea 24003; KEGG R04314.
- 2-Hydroxymethylnaphthalene + Nicotinamide adenine dinucleotide <-> 2-Naphthaldehyde + proton + Nicotinamide adenine dinucleotide - reduced in the cytosol. alcohol:NAD+ oxidoreductase, encoded by WP_026142083.1 or F883_RS0102970 or WP_017786309.1 or WP_017786521.1 or F883_RS0105020 or F883_RS0103200 or WP_017786549.1.
- 1-Hydroxymethylnaphthalene + Nicotinamide adenine dinucleotide <-> 1-Naphthaldehyde + proton + Nicotinamide adenine dinucleotide - reduced in the cytosol. alcohol:NAD+ oxidoreductase, encoded by WP_017786549.1 or F883_RS0105020 or F883_RS0103200 or WP_017786309.1 or WP_017786521.1 or WP_026142083.1 or F883_RS0102970.
- Nicotinamide adenine dinucleotide + Peptide diphthamide <-> proton + Nicotinamide + Peptide N-(ADP-D-ribosyl)diphthamide in the cytosol. NAD+:peptide-diphthamide N-(ADP-D-ribosyl)transferase, encoded by WP_017787565.1 or F883_RS0111730.
- Primary alcohol + Nicotinamide adenine dinucleotide <-> Aldehyde + proton + Nicotinamide adenine dinucleotide - reduced in the cytosol. primary_alcohol:NAD+ oxidoreductase, encoded by WP_017786549.1 or F883_RS0105020 or F883_RS0103200 or WP_017786309.1 or WP_017786521.1 or WP_026142083.1 or F883_RS0102970.
- Aldehyde + Water + O2 -> R total + Hydrogen peroxide + proton in the cytosol. Aldehyde:oxygen oxidoreductase, encoded by WP_026141900.1.
- [Acetyl-CoA carboxylase] phosphate + Water <-> [Acetyl-CoA carboxylase] + proton + hydrogenphosphate in the cytosol. [Acetyl-CoA carboxylase] phosphate phosphohydrolase, encoded by WP_017788459.1 or WP_017788460.1 or WP_026141951.1.
- Hydrogen peroxide + methanol -> formaldehyde + 2 Water in the cytosol. Peroxidase (Multiple Substrates) (EC 1.11.1.21, 1.11.1.6, 1.11.1.7), encoded by F883_RS0116540 or (WP_017787495.1 or F883_RS0116540 or WP_005299113.1). Rhea 30694; KEGG R00602; MetaNetX MNXR103159.
- Secondary alcohol + Nicotinamide adenine dinucleotide <-> proton + Ketone + Nicotinamide adenine dinucleotide - reduced in the cytosol. Secondary_alcohol:NAD+ oxidoreductase, encoded by F883_RS0103200 or F883_RS0105020 or WP_017786549.1 or F883_RS0102970 or WP_026142083.1 or WP_017786521.1 or WP_017786309.1.
- Methylmalonate + Hydrogen peroxide + proton <-> 2-methyl-3-oxopropanoate + Water + O2 in the cytosol. (S)-Methylmalonate Semialdehyde:Oxygen Oxidoreductase Valine, Leucine And Isoleucine Degradation (EC 1.2.3.1), encoded by WP_026141900.1.

Genes: WP_017787615.1, WP_017788145.1, WP_017787265.1, WP_026141900.1, WP_010635207.1, F883_RS0103070, F883_RS0110715, F883_RS0102595, WP_017783454.1, F883_RS0118305, WP_017788275.1, F883_RS0109585, WP_005309014.1, F883_RS0119145, WP_005308055.1, WP_017788361.1, WP_017786896.1, WP_017786346.1, WP_017786885.1, F883_RS0105905, WP_026142083.1, F883_RS0102970, WP_017786309.1, WP_017786521.1, F883_RS0105020, F883_RS0103200, WP_017786549.1, WP_017787565.1, F883_RS0111730, WP_017788459.1, WP_017788460.1, WP_026141951.1, F883_RS0116540, WP_017787495.1, WP_005299113.1